SRR9220259.asm1 (Gibbons-Lab/2021_microbiome_course_data): Alanine and Aspartate Metabolism
Organism: an organism or community that the file does not name
10 reactions and 20 genes.
The model file names no subsystems; reactions are grouped by the subsystem or pathway that their identifiers have in BiGG, VMH, KEGG or MetaCyc, so a group may be only a fragment of its pathway.

- L-Alanine <=> D-Alanine in the cytosol. Alanine racemase (EC 5.1.1.1), encoded by k141_14_22 or k141_21_22 or k141_57_20. Rhea 20249, 20250; KEGG R00401; MetaNetX MNXR95693.
- D-Alanine + Flavin adenine dinucleotide oxidized + H2O => Flavin adenine dinucleotide reduced + Ammonium + Pyruvate in the cytosol. D-Amino acid dehydrogenase (EC 1.4.99.1), encoded by k141_21_21. MetaNetX MNXR97073.
- 2-Oxoglutarate + L-Alanine <=> L-Glutamate + Pyruvate in the cytosol. L-alanine transaminase (EC 2.6.1.2), encoded by k141_174_27 or k141_241_4 or k141_96_103. Rhea 19453, 19454; KEGG R00258; MetaNetX MNXR95698.
- 2-Oxoglutarate + L-Aspartate <=> L-Glutamate + Oxaloacetate in the cytosol. Aspartate transaminase (EC 2.6.1.1), encoded by k141_16_20 or k141_174_27 or k141_204_75 or k141_220_60 or k141_241_4 or k141_3_28 or k141_57_19 or k141_96_103. Rhea 21824, 21825; KEGG R00355; MetaNetX MNXR96079.
- L-Asparagine + H2O => L-Aspartate + Ammonium in the periplasm. L-asparaginase (EC 3.5.1.1, 3.5.1.38, 3.5.5.4), encoded by k141_14_13 or k141_41_75. Rhea 21016, 21017; KEGG R00485; MetaNetX MNXR96056.
- L-Asparagine + H2O => L-Aspartate + Ammonium in the cytosol. L-asparaginase (EC 3.5.1.1, 3.5.1.38, 3.5.5.4), encoded by k141_14_13 or k141_190_51 or k141_41_75 or k141_99_9. Rhea 21016, 21017; KEGG R00485; MetaNetX MNXR96056.
- L-Aspartate + ATP + L-Glutamine + H2O => AMP + L-Asparagine + L-Glutamate + H+ + Diphosphate in the cytosol. Asparagine synthase (glutamine-hydrolysing) (EC 6.3.5.4), encoded by k141_219_28 or k141_99_9. Rhea 12228, 12229; KEGG R00578; MetaNetX MNXR96059.
- L-Aspartate + ATP + Ammonium => AMP + L-Asparagine + H+ + Diphosphate in the cytosol. Asparagine synthetase (EC 6.3.1.1, 6.3.5.4), encoded by k141_14_13 or k141_213_3 or k141_219_28. Rhea 11372, 11373; KEGG R00483; MetaNetX MNXR96060.
- L-Aspartate + H2O + O2 => Hydrogen peroxide + Ammonium + Oxaloacetate in the cytosol. L-aspartate oxidase (EC 1.4.3.16, 1.4.3.2), encoded by k141_232_55. Rhea 19025, 19026; KEGG R00357; MetaNetX MNXR96088.
- L-Aspartate => Fumarate + Ammonium in the cytosol. L-aspartase (EC 4.3.1.1), encoded by k141_35_62. Rhea 16601, 16602; KEGG R00490; MetaNetX MNXR96099.